One subsystem of Magnetospirillum magneticum AMB-1 (ModelSEED/ProjectNotebooks), a genome-scale metabolic model of Paramagnetospirillum magneticum: 12 reactions and 13 genes.
The model file names no subsystems; reactions are grouped by the subsystem or pathway that their identifiers have in BiGG, VMH, KEGG or MetaCyc, so a group may be only a fragment of its pathway.

- L-Malate ⇌ H2O + Fumarate in the cytosol. (S)-Malate hydro-lyase (EC 4.2.1.2), encoded by peg_1187 or peg_3279.
- Isocitrate ⇌ H2O + cis-Aconitate in the cytosol. isocitrate hydro-lyase (EC 4.2.1.3), encoded by peg_3955 or peg_3280.
- Citrate ⇌ H2O + cis-Aconitate in the cytosol. citrate hydro-lyase (EC 4.2.1.3, 4.2.1.4), encoded by peg_3955 or peg_3280.
- NADP + Isocitrate ⇌ Oxalosuccinate + NADPH + H+ in the cytosol. Isocitrate:NADP+ oxidoreductase (decarboxylating) (EC 1.1.1.42), encoded by peg_574 and peg_575.
- Oxalosuccinate + H+ → CO2 + 2-Oxoglutarate in the cytosol. Oxalosuccinate:NADP+ oxidoreductase (decarboxylating) (EC 1.1.1.42, 4.1.1.-), encoded by peg_574 and peg_575.
- H+ + 2-Oxoglutarate + TPP → CO2 + 3-Carboxy-1-hydroxypropyl-ThPP in the cytosol. 2-Oxoglutarate:Thiamin diphosphate 2-oxidoreductase(decarboxylating (EC 1.2.4.2), encoded by peg_3554.
- Lipoamide + 3-Carboxy-1-hydroxypropyl-ThPP ⇌ S-Succinyldihydrolipoamide + TPP in the cytosol. 3-Carboxy-1-hydroxypropyl-ThPP:lipoamde (EC 1.2.4.2), encoded by peg_3554.
- Dihydrolipoamide + Succinyl-CoA ⇌ S-Succinyldihydrolipoamide + CoA in the cytosol. succinyl-CoA:enzyme N6-(dihydrolipoyl)lysine S-succinyltransferase (EC 2.3.1.61), encoded by peg_3555.
- ATP + CoA + Succinate ⇌ ADP + Phosphate + Succinyl-CoA in the cytosol. Succinate:CoA ligase (ADP-forming) (EC 6.2.1.5), encoded by peg_3553 and peg_3552.
- Pyruvate + ATP + H2CO3 ⇌ ADP + Phosphate + Oxaloacetate + H+ in the cytosol. Pyruvate:carbon-dioxide ligase (ADP-forming) (EC 6.4.1.1), encoded by peg_238.
- H2O + Oxaloacetate + Acetyl-CoA → H+ + Citrate + CoA in the cytosol. Citrate oxaloacetate-lyase ((pro-3S)-CH2COO- -> acetyl-CoA) (EC 2.3.3.1, 2.3.3.16, 2.3.3.3), encoded by peg_2488.
- L-Malate + NAD ⇌ Oxaloacetate + H+ + NADH in the cytosol. (S)-malate:NAD+ oxidoreductase (EC 1.1.1.299, 1.1.1.37), encoded by peg_3551.

Subsystem: Citrate cycle (TCA cycle)